Lysine degradation - Streptococcus pneumoniae TCH8431/19A (serotype 19A)
KEGG pathway snc00310
Organism: Streptococcus pneumoniae TCH8431/19A (serotype 19A) (Prokaryotes > Bacteria > Bacilli > Streptococcus)
Genes are placed on KEGG's reference pathway by orthology. The organism may not use every step.
Only part of this genome's gene assignments is listed here.
Class: Metabolism > Amino acid metabolism

[Reactions]
  Enzyme N6-(dihydrolipoyl)lysine => Enzyme N6-(lipoyl)lysine. Enzyme N6-(dihydrolipoyl)lysine + NAD+ <=> Enzyme N6-(lipoyl)lysine + NADH + H+ (R07618, EC 1.8.1.4). Catalysed by dihydrolipoyl dehydrogenase: lpdA (HMPREF0837_11334).
